One subsystem of bg11-EX_photon_e:478.046-control_7h_30Context_Model (extrevaro/e-merlin), a genome-scale metabolic model of an organism or community that the file does not name: 8 reactions and 18 genes.
The model file names no subsystems; reactions are grouped by the subsystem or pathway that their identifiers have in BiGG, VMH, KEGG or MetaCyc, so a group may be only a fragment of its pathway.

1. D-glucose transport in via proton symport (periplasm)
   H+ [periplasm] + D-Glucose [periplasm] <=> D-Glucose [cytosol] + H+ [cytosol]
   Genes: SGL_RS13045

2. Putrescine transport via ABC system (periplasm), EC 3.6.3.31
   H2O [cytosol] + ATP C10H12N5O13P3 [cytosol] + Putrescine [periplasm] => ADP C10H12N5O10P2 [cytosol] + H+ [cytosol] + Putrescine [cytosol] + Phosphate [cytosol]
   Genes: SGL_RS12030

3. Spermidine transport via ABC system (periplasm), EC 3.6.3.31
   H2O [cytosol] + ATP C10H12N5O13P3 [cytosol] + Spermidine [periplasm] => ADP C10H12N5O10P2 [cytosol] + H+ [cytosol] + Phosphate [cytosol] + Spermidine [cytosol]
   Genes: SGL_RS12030

4. Copper transport via ABC system (periplasm), EC 3.6.3.4
   H2O [cytosol] + ATP C10H12N5O13P3 [cytosol] + Copper [periplasm] => ADP C10H12N5O10P2 [cytosol] + H+ [cytosol] + Phosphate [cytosol] + Copper [cytosol]
   Genes: SGL_RS05435 or SGL_RS12475

5. Nitrate transport via ABC system (periplasm), EC 3.6.3.26
   H2O [cytosol] + ATP C10H12N5O13P3 [cytosol] + Nitrate [periplasm] => ADP C10H12N5O10P2 [cytosol] + H+ [cytosol] + Phosphate [cytosol] + Nitrate [cytosol]
   Genes: (SGL_RS05565 and SGL_RS05570 and SGL_RS06585 and SGL_RS06595) or (SGL_RS05565 and SGL_RS06585 and SGL_RS06590 and SGL_RS06595) or (SGL_RS05570 and SGL_RS06580 and SGL_RS06585 and SGL_RS06595) or (SGL_RS06580 and SGL_RS06585 and SGL_RS06590 and SGL_RS06595) or (SGL_RS05565 and SGL_RS05570 and SGL_RS05575 and SGL_RS06585 and SGL_RS15515) or (SGL_RS05565 and SGL_RS05575 and SGL_RS06585 and SGL_RS06590 and SGL_RS15515) or (SGL_RS05570 and SGL_RS05575 and SGL_RS06580 and SGL_RS06585 and SGL_RS15515) or (SGL_RS05575 and SGL_RS06580 and SGL_RS06585 and SGL_RS06590 and SGL_RS15515)

6. Manganese (Mn+2) transport in via proton symport (periplasm)
   H+ [periplasm] + Manganese [periplasm] => H+ [cytosol] + Manganese [cytosol]
   Genes: SGL_RS08810 and SGL_RS08815 and SGL_RS08820

7. H2O transport via diffusion (periplasm)
   H2O [periplasm] <=> H2O [cytosol]
   Genes: SGL_RS08525

8. Calcium transport via ABC system (periplasm), EC 3.6.3, 3.6.3.8
   H2O [cytosol] + ATP C10H12N5O13P3 [cytosol] + Calcium [periplasm] => ADP C10H12N5O10P2 [cytosol] + H+ [cytosol] + Phosphate [cytosol] + Calcium [cytosol]
   Genes: SGL_RS08700 or SGL_RS16270

Subsystem: Transport, Inner Membrane